1817405.5 (emmamglass/ProbioticsAndWomensHealth): Folate biosynthesis
Organism: Abyssicoccus albus
16 reactions and 13 genes.
The model file names no subsystems; reactions are grouped by the subsystem or pathway that their identifiers have in BiGG, VMH, KEGG or MetaCyc, so a group may be only a fragment of its pathway.
Gene identifiers with a prefix, such as sbac:BVH56_07325, appear to be sequence matches in KEGG and can belong to other species.

- L-Glutamine + Chorismate <-> ADC + L-Glutamate in the cytosol. Aminodeoxychorismate Synthase (EC 2.6.1.85), encoded by sbac:BVH56_07325 or sbac:BVH56_07330.
- Dihydropteroate + ATP + L-Glutamate -> ADP + Phosphate + H+ + Dihydrofolate in the cytosol. 7,8-dihydrofolate synthetase (EC 6.3.2.12, 6.3.2.17), encoded by sbac:BVH56_03080.
- ADC -> Pyruvate + ABEE + H+ in the cytosol. Aminodeoxychorismate Lyase (EC 4.1.3.38), encoded by sbac:BVH56_07325.
- 2-Amino-4-hydroxy-6-hydroxymethyl-7-8-dihydropteridinediphosphate + ABEE -> PPi + Dihydropteroate in the cytosol. (2-amino-4-hydroxy-7,8-dihydropteridin-6-yl)methyl-diphosphate:4-aminobenzoate 2-amino-4-hydroxydihydropteridine-6-methenyltransferase (EC 2.5.1.15), encoded by sbac:BVH56_08420.
- ABEE + 6-hydroxymethyl dihydropterin <-> H2O + Dihydropteroate in the cytosol. 2-Amino-4-hydroxy-6-hydroxymethyl-7,8-dihydropteridine:4- (EC 2.5.1.15), encoded by sbac:BVH56_08420.
- 2-amino-4-oxo-4,7-dihydro-3H-pyrrolo[2,3-d]pyrimidine-5-carboxylate + ATP + NH3 -> 7-Cyano-7-deazaguanine + H2O + ADP + Phosphate + H+ in the cytosol. 7-carboxy-7-carbaguanine:ammonia ligase (ADP-forming) (EC 6.3.4.20), encoded by sbac:BVH56_07250.
- H2O + GTP -> 8-amino-2,12,12-trihydroxy-4,4a,5a,6,9,10,11,11a,12,12a-decahydro-[1,3,2]dioxaphosphinino[4',5':5,6]pyrano[3,2-g]pteridine 2-oxide + PPi + H+ in the cytosol. Molybdenum Cofactor Biosynthesis Protein 1 (EC 4.1.99.18), encoded by sbac:BVH56_08060 or mif:Metin_0641.
- H2O + GTP -> Formamidopyrimidine nucleoside triphosphate + H+ in the cytosol. Gtp 8,9-Hydrolase (EC 3.5.4.16), encoded by gsa:FOC50_08435 or sbac:BVH56_07825.
- H2O + Formamidopyrimidine nucleoside triphosphate <-> 2,5-Diaminopyrimidine nucleoside triphosphate + Formate + H+ in the cytosol. Formamidopyrimidine Nucleoside Triphosphate Amidohydrolase (EC 3.5.4.16), encoded by gsa:FOC50_08435 or sbac:BVH56_07825.
- 2,5-Diaminopyrimidine nucleoside triphosphate <-> 2,5-Diamino-6-(5'-triphosphoryl-3',4'-trihydroxy-2'-oxopentyl)- amino-4-oxopyrimidine in the cytosol. 2,5-Diaminopyrimidine Nucleoside Triphosphate Mutase (EC 3.5.4.16), encoded by gsa:FOC50_08435 or sbac:BVH56_07825.
- 2,5-Diamino-6-(5'-triphosphoryl-3',4'-trihydroxy-2'-oxopentyl)- amino-4-oxopyrimidine -> H2O + 7,8-Dihydroneopterin 3'-triphosphate in the cytosol. 2-Amino-4-Hydroxy-6-(Erythro-1,2,3-Trihydroxypropyl) Dihydropteridine Triphosphate Hydrolase (EC 3.5.4.16), encoded by gsa:FOC50_08435 or sbac:BVH56_07825.
- 7,8-Dihydroneopterin 3'-triphosphate + 3 H2O -> 3 Phosphate + 2 H+ + Dihydroneopterin in the cytosol. 2-Amino-4-Hydroxy-6-(Erythro-1,2,3-Trihydroxypropyl) Dihydropteridine Triphosphate Phosphohydrolase (Alkaline Optimum) (EC 3.1.3.1), encoded by sbac:BVH56_08640.
- Dihydroneopterin <-> Glycolaldehyde + 6-hydroxymethyl dihydropterin in the cytosol. Dihydroneopterin Aldolase (EC 4.1.2.25), encoded by sbac:BVH56_08415.
- ATP + 6-hydroxymethyl dihydropterin <-> AMP + 2 H+ + 2-Amino-4-hydroxy-6-hydroxymethyl-7-8-dihydropteridinediphosphate in the cytosol. 2-amino-4-hydroxy-6-hydroxymethyldihydropteridine diphosphokinase (EC 2.7.6.3), encoded by sbac:BVH56_08410.
- 7,8-Dihydroneopterin 3'-triphosphate <-> Triphosphate + 6-Pyruvoyltetrahydropterin in the cytosol. 2-Amino-4-Hydroxy-6-(Erythro-1,2,3-Trihydroxypropyl) Dihydropteridine Triphosphate Lyase (EC 4.2.3.12), encoded by sbac:BVH56_07255.
- H2O + 7,8-Dihydroneopterin 3'-triphosphate <-> 2-amino-4-oxo-3,4,5,6,7,8-hexahydropteridine-6-carboxylate + H+ + Acetaldehyde + Triphosphate in the cytosol. 7,8-Dihydroneopterin 3'-Triphosphate Acetaldehyde-Lyase (6-Carboxy-5,6,7,8-Tetrahydropterin And Triphosphate-Forming) (EC 4.1.2.50), encoded by sbac:BVH56_07255.